Pathway: O-Antigen nucleotide sugar biosynthesis - Chryseobacterium sp. D764
KEGG pathway chrd00541
Organism: Chryseobacterium sp. D764 (Prokaryotes > Bacteria > Bacteroidota > Chryseobacterium)
Derived from the reference map by orthology, which does not show that the pathway is active here.
Only part of this genome's gene assignments is listed here.
Class: Metabolism > Glycan biosynthesis and metabolism

[dTDP-L-Rha biosynthesis, Glc-1P => dTDP-L-Rha (module M00793, complete in this genome)]
Step 1: D-Glucose 1-phosphate => dTDP-glucose. Reaction R02328.
Step 2: dTDP-glucose => dTDP-4-oxo-6-deoxy-D-glucose. dTDP-glucose <=> dTDP-4-oxo-6-deoxy-D-glucose + H2O (R06513, EC 4.2.1.46). Catalysed by dTDP-glucose 4,6-dehydratase: rfbB (KYG33_16505).
Step 3: dTDP-4-oxo-6-deoxy-D-glucose <=> dTDP-4-dehydro-beta-L-rhamnose (R06514, EC 5.1.3.13). Catalysed by dTDP-4-dehydrorhamnose 3,5-epimerase: rfbC (KYG33_09860).
Step 4: dTDP-4-dehydro-beta-L-rhamnose => dTDP-L-rhamnose. dTDP-L-rhamnose + NADP+ <=> dTDP-4-dehydro-beta-L-rhamnose + NADPH + H+ (R02777, EC 1.1.1.133). Catalysed by dTDP-4-dehydrorhamnose reductase: rfbD (KYG33_12905).

[CMP-KDO biosynthesis, ribulose-5P => CMP-KDO (module M00063, complete in this genome)]
Step 1: D-Ribulose 5-phosphate <=> D-Arabinose 5-phosphate. Reaction R01530.
Step 2: D-Arabinose 5-phosphate => 3-Deoxy-D-manno-octulosonate 8-phosphate. 3-Deoxy-D-manno-octulosonate 8-phosphate + Orthophosphate <=> Phosphoenolpyruvate + D-Arabinose 5-phosphate + H2O (R03254, EC 2.5.1.55). Catalysed by 2-dehydro-3-deoxyphosphooctonate aldolase (KDO 8-P synthase): kdsA (KYG33_04385).
Step 3: 3-Deoxy-D-manno-octulosonate 8-phosphate => 3-Deoxy-D-manno-octulosonate. Reaction R03350.
Step 4: 3-Deoxy-D-manno-octulosonate => CMP-3-deoxy-D-manno-octulosonate. CTP + 3-Deoxy-D-manno-octulosonate <=> Diphosphate + CMP-3-deoxy-D-manno-octulosonate (R03351, EC 2.7.7.38). Catalysed by 3-deoxy-manno-octulosonate cytidylyltransferase (CMP-KDO synthetase): kdsB (KYG33_04600).

[Modules complete in this genome]
* CMP-KDO biosynthesis, ribulose-5P => CMP-KDO (M00063)
* dTDP-L-Rha biosynthesis, Glc-1P => dTDP-L-Rha (M00793)
